EMBL GEMs Veillonella parvula DSM 2008: genome-scale metabolic model of Veillonella parvula DSM 2008
Built automatically with CarveMe from the RefSeq genome (Machado et al. 2018, PMID 30192979).

The model has 1204 reactions, 926 metabolites and 519 genes. Metabolites by compartment: cytosol 670, periplasm 129, extracellular space 127.
The model file names no subsystems; reactions are grouped by the subsystem or pathway that their identifiers have in BiGG, VMH, KEGG or MetaCyc, so a group may be only a fragment of its pathway.

Subsystems (reactions, genes):
- Exchange and demand reactions: 126, 0
- Cofactor and Prosthetic Group Biosynthesis: 95, 74
- Glycerophospholipid metabolism: 90, 9
- Cell Envelope Biosynthesis: 83, 25
- Nucleotide Salvage Pathway: 83, 36
- Transport, Inner Membrane: 82, 28
- Transport: 60, 72
- Lipopolysaccharide Biosynthesis / Recycling: 52, 21
- Alternate Carbon Metabolism: 42, 41
- Transport, extracellular: 41, 25
- Transport, Outer Membrane Porin: 34, 1
- Inorganic Ion Transport and Metabolism: 30, 11
- Membrane Lipid Metabolism: 23, 6
- Purine and Pyrimidine Biosynthesis: 23, 23
- Arginine and proline metabolism: 22, 19
- Methionine Metabolism: 19, 12
- Tyrosine, Tryptophan, and Phenylalanine Metabolism: 19, 22
- Valine, leucine, and isoleucine metabolism: 16, 11
- Murein Recycling: 15, 9
- Glycolysis / Gluconeogenesis: 15, 16
- Reactions with no subsystem: 14, 10
- Threonine and Lysine Metabolism: 13, 11
- Oxidative Phosphorylation: 12, 9
- Cysteine Metabolism: 11, 7
- Amino acids and related molecules: 11, 9
- Histidine metabolism: 10, 12
- Transport, Outer Membrane: 9, 3
- Pentose phosphate pathway: 9, 8
- Folate Metabolism: 8, 7
- Pyruvate metabolism: 7, 7
- Glycine and Serine Metabolism: 7, 7
- 4 hydroxyphenylacetate catabolism: 6, 1
- Alanine and Aspartate Metabolism: 6, 6
- Methylglyoxal Metabolism: 6, 5
- Vitamins and Cofactor Biosynthesis: 5, 4
- Energy Metabolism: 5, 7
- Glutamate metabolism: 5, 3
- Murein Biosynthesis: 5, 4
- Citric Acid Cycle: 4, 8
- Anaplerotic Reactions: 4, 4
- Riboflavin metabolism: 3, 3
- Nucleotide Metabolism: 3, 3
- Nitrogen metabolism: 3, 2
- Purine metabolism: 3, 1
- Pyrimidine catabolism: 3, 3
- NAD Metabolism: 3, 2
- TCA cycle: 3, 6
- Tyrosine metabolism: 2, 1
- Lipids: 2, 1
- Pyrimidine metabolism: 2, 2
- Folate biosynthesis: 2, 3
- Polyprenyl Metabolism: 2, 1
- Fatty Acid Metabolism: 2, 0
- Central Metabolism: 2, 5
- Respiratory chain: 2, 1
- Glyoxylate Metabolism: 2, 1
- Glyoxylate and dicarboxylate metabolism: 2, 0
- Nitrite metabolism: 2, 2
- Amino Acid Metabolism: 2, 2
- Biomass and maintenance functions: 2, 3
- Gluconeogenesis: 2, 1
- Ubiquinone and other terpenoid-quinone biosynthesis: 1, 1
- Aromatic Compounds Degradation, B Ketoadipate pathway: 1, 0
- Benzoate degradation: 1, 1
- Aminosugars metabolism: 1, 0
- Nucleotides: 1, 1
- Thiamine metabolism: 1, 1
- IMP Biosynthesis: 1, 1
- Stickland Reaction: 1, 1
- Phenylalanine, tyrosine and tryptophan biosynthesis: 1, 2
- Carbohydrates and related molecules: 1, 1
- Coenzymes and prosthetic groups: 1, 0
- Wood Ljungadhl Pathway: 1, 1
- UTP/CTP de novo Synthesis: 1, 0
- Galactose metabolism: 1, 1
- Putative Transporters: 1, 0
- Glutathione metabolism: 1, 1
- Butanoate metabolism: 1, 1
- Nicotinate and nicotinamide metabolism: 1, 1
- Membrane bioenergetics: 1, 3
- Nitrate Reduction Pathway: 1, 0
- Respiration: 1, 1
- Nucleotides and nucleic acids: 1, 1
- Raffinose Metabolism: 1, 1
- Oxidoreduction of electron transfer metabolites: 1, 0
- FUM transport: 1, 2
- SUC transport: 1, 0
- Phosphate and sulfur: 1, 0
- Tryptophan metabolism: 1, 2

Biomass reaction Biomass reaction: 0.000215957 10-Formyltetrahydrofolate + 0.497466 L-Alanine + 0.000215957 S-Adenosyl-L-methionine + 0.286451 L-Arginine + 0.233442 L-Asparagine + 0.233442 L-Aspartate + 52.4155 ATP + 0.00504062 Calcium + 0.00504062 Chloride + 0.000557809 Coenzyme A + 9.68419e-05 Co2+ + 0.129292 CTP + 0.000686609 Cu2+ + 0.0886878 L-Cysteine + 0.0253397 DATP + 0.0261638 DCTP + 0.0261638 DGTP + 0.0253397 DTTP + 0.000215957 Flavin adenine dinucleotide oxidized + 0.00650293 Fe2+ + 0.00756142 Fe3+ + 0.254849 L-Glutamine + 0.254849 L-Glutamate + 0.59329 Glycine + 0.208303 GTP + 47.0666 H2O + 0.0917461 L-Histidine + 0.281354 L-Isoleucine + 0.189029 Potassium + 0.436303 L-Leucine + 0.332324 L-Lysine + 0.148832 L-Methionine + 0.00840103 Magnesium + 0.000215957 5,10-Methylenetetrahydrofolate + 0.000669178 Mn2+ + 9.68419e-05 Menaquinol 8 + 0.00177318 Nicotinamide adenine dinucleotide + 0.000432883 Nicotinamide adenine dinucleotide phosphate + 0.179414 L-Phenylalanine + 0.214074 L-Proline + 0.000215957 Pyridoxal 5'-phosphate + 0.000215957 Riboflavin + 0.208977 L-Serine + 0.004201 Sulfate + 0.000215957 5,6,7,8-Tetrahydrofolate + 0.000215957 Thiamine diphosphate + 0.245675 L-Threonine + 0.0550478 L-Tryptophan + 0.133541 L-Tyrosine + 0.0968419 Undecaprenyl-diphospho-N-acetylmuramoyl-(N-acetylglucosamine)-L-ala-D-glu-meso-2,6-diaminopimeloyl-D-ala-D-ala + 0.139553 UTP + 0.409798 L-Valine + 0.000330231 Zinc => 52.2462 ADP + 52.2462 H+ + 52.242 Phosphate + 0.749462 Diphosphate